Model Exported from COBRA Toolbox (emilpaulitz/PCM): lipid remodeling, cold stress
Organism: an organism or community that the file does not name
20 reactions and 1 gene.

reaction | equation | compartment | EC | gene rule | PMID
DGL_h1: galactolipase | 2 H2O, water [chloroplast] + [GL0501] MGDG(16:1(7Z)/16:1(7Z)) [chloroplastMembrane] => 2 H+, proton [chloroplast] + 3-beta-D-Galactosyl-sn-glycerol [chloroplast] + 2 [FA0101] FA 16:1(7Z) [chloroplastMembrane] | several | 3.1.1.26 | EPI10_017773 | -
DGL_h10: galactolipase | 2 H2O, water [chloroplast] + [GL0501] MGDG(18:3(9Z,12Z,15Z)/16:2(7Z,10Z)), prokaryotic [chloroplastMembrane] => 2 H+, proton [chloroplast] + 3-beta-D-Galactosyl-sn-glycerol [chloroplast] + [FA0101] FA 16:2(7Z,10Z) [chloroplastMembrane] + [FA0101] FA 18:3(9Z,12Z,15Z) [chloroplastMembrane] | several | 3.1.1.26 | EPI10_017773 | -
DGL_h11: galactolipase | 2 H2O, water [chloroplast] + [GL0501] MGDG(18:3(9Z,12Z,15Z)/16:3(7Z,10Z,13Z)), prokaryotic [chloroplastMembrane] => 2 H+, proton [chloroplast] + 3-beta-D-Galactosyl-sn-glycerol [chloroplast] + [FA0101] FA 16:3(7Z,10Z,13Z) [chloroplastMembrane] + [FA0101] FA 18:3(9Z,12Z,15Z) [chloroplastMembrane] | several | 3.1.1.26 | EPI10_017773 | -
DGL_h12: galactolipase | 2 H2O, water [chloroplast] + [GL0501] MGDG(18:2(9Z,12Z)/18:2(9Z,12Z)) [chloroplastMembrane] => 2 H+, proton [chloroplast] + 3-beta-D-Galactosyl-sn-glycerol [chloroplast] + 2 [FA0101] FA 18:2(9Z,12Z) [chloroplastMembrane] | several | 3.1.1.26 | EPI10_017773 | -
DGL_h13: galactolipase | 2 H2O, water [chloroplast] + [GL0501] MGDG(18:2(9Z,12Z)_18:3(9Z,12Z,15Z)) [chloroplastMembrane] => 2 H+, proton [chloroplast] + 3-beta-D-Galactosyl-sn-glycerol [chloroplast] + [FA0101] FA 18:2(9Z,12Z) [chloroplastMembrane] + [FA0101] FA 18:3(9Z,12Z,15Z) [chloroplastMembrane] | several | 3.1.1.26 | EPI10_017773 | -
DGL_h14: galactolipase | 2 H2O, water [chloroplast] + [GL0501] MGDG(18:3(9Z,12Z,15Z)/18:3(9Z,12Z,15Z)) [chloroplastMembrane] => 2 H+, proton [chloroplast] + 3-beta-D-Galactosyl-sn-glycerol [chloroplast] + 2 [FA0101] FA 18:3(9Z,12Z,15Z) [chloroplastMembrane] | several | 3.1.1.26 | EPI10_017773 | -
DGL_h2: galactolipase | 2 H2O, water [chloroplast] + [GL0501] MGDG(16:1(7Z)/16:2(7Z,10Z)) [chloroplastMembrane] => 2 H+, proton [chloroplast] + 3-beta-D-Galactosyl-sn-glycerol [chloroplast] + [FA0101] FA 16:1(7Z) [chloroplastMembrane] + [FA0101] FA 16:2(7Z,10Z) [chloroplastMembrane] | several | 3.1.1.26 | EPI10_017773 | -
DGL_h3: galactolipase | 2 H2O, water [chloroplast] + [GL0501] MGDG(16:2(7Z,10Z)/16:2(7Z,10Z)) [chloroplastMembrane] => 2 H+, proton [chloroplast] + 3-beta-D-Galactosyl-sn-glycerol [chloroplast] + 2 [FA0101] FA 16:2(7Z,10Z) [chloroplastMembrane] | several | 3.1.1.26 | EPI10_017773 | -
DGL_h4: galactolipase | 2 H2O, water [chloroplast] + [GL0501] MGDG(16:2(7Z,10Z)/16:3(7Z,10Z,13Z)) [chloroplastMembrane] => 2 H+, proton [chloroplast] + 3-beta-D-Galactosyl-sn-glycerol [chloroplast] + [FA0101] FA 16:2(7Z,10Z) [chloroplastMembrane] + [FA0101] FA 16:3(7Z,10Z,13Z) [chloroplastMembrane] | several | 3.1.1.26 | EPI10_017773 | -
DGL_h5: galactolipase | 2 H2O, water [chloroplast] + [GL0501] MGDG(18:1(9Z)/16:1(7Z)), prokaryotic [chloroplastMembrane] => 2 H+, proton [chloroplast] + 3-beta-D-Galactosyl-sn-glycerol [chloroplast] + [FA0101] FA 16:1(7Z) [chloroplastMembrane] + [FA0101] FA 18:1(9Z) [chloroplast] | several | 3.1.1.26 | EPI10_017773 | -
DGL_h6: galactolipase | 2 H2O, water [chloroplast] + [GL0501] MGDG(18:2(9Z,12Z)/16:1(7Z)), prokaryotic [chloroplastMembrane] => 2 H+, proton [chloroplast] + 3-beta-D-Galactosyl-sn-glycerol [chloroplast] + [FA0101] FA 16:1(7Z) [chloroplastMembrane] + [FA0101] FA 18:2(9Z,12Z) [chloroplastMembrane] | several | 3.1.1.26 | EPI10_017773 | -
DGL_h7: galactolipase | 2 H2O, water [chloroplast] + [GL0501] MGDG(18:1(9Z)/16:2(7Z,10Z)), prokaryotic [chloroplastMembrane] => 2 H+, proton [chloroplast] + 3-beta-D-Galactosyl-sn-glycerol [chloroplast] + [FA0101] FA 16:2(7Z,10Z) [chloroplastMembrane] + [FA0101] FA 18:1(9Z) [chloroplast] | several | 3.1.1.26 | EPI10_017773 | -
DGL_h8: galactolipase | 2 H2O, water [chloroplast] + [GL0501] MGDG(18:2(9Z,12Z)/16:2(7Z,10Z)), prokaryotic [chloroplastMembrane] => 2 H+, proton [chloroplast] + 3-beta-D-Galactosyl-sn-glycerol [chloroplast] + [FA0101] FA 16:2(7Z,10Z) [chloroplastMembrane] + [FA0101] FA 18:2(9Z,12Z) [chloroplastMembrane] | several | 3.1.1.26 | EPI10_017773 | -
DGL_h9: galactolipase | 2 H2O, water [chloroplast] + [GL0501] MGDG(18:2(9Z,12Z)/16:3(7Z,10Z,13Z)), prokaryotic [chloroplastMembrane] => 2 H+, proton [chloroplast] + 3-beta-D-Galactosyl-sn-glycerol [chloroplast] + [FA0101] FA 16:3(7Z,10Z,13Z) [chloroplastMembrane] + [FA0101] FA 18:2(9Z,12Z) [chloroplastMembrane] | several | 3.1.1.26 | EPI10_017773 | -
PES_pg1: phytyl ester synthase | [FA0706] 16:0-acp [Hexadecanoyl-[acyl-carrier-protein]] [chloroplast] + [GL0201] DG(16:0/16:0) [chloroplastMembrane] => holo-[acyl-carrier-protein] [chloroplast] + [GL0301] TG(16:0/16:0/16:0) [plastoglobuli] | several | 2.3.1.- | - | -
PES_pg77: phytyl ester synthase | [FA0706] 18:0-acp [Stearoyl-(acyl-carrier-protein)] [chloroplast] + [GL0201] DG(16:0/16:0) [chloroplastMembrane] => holo-[acyl-carrier-protein] [chloroplast] + [GL0301] TG(16:0/16:0/18:0) [plastoglobuli] | several | 2.3.1.- | - | -
SFR_h41: galactolipid galactosyltransferase | [GL0501] MGDG(18:2(9Z,12Z)_18:3(9Z,12Z,15Z)) + [GL0501] MGDG(16:0/18:2(9Z,12Z)), eukaryotic => [GL0501] DGDG(18:2(9Z,12Z)_18:3(9Z,12Z,15Z)) + [GL0201] DG(16:0/18:2(9Z,12Z)), eukaryotic | chloroplastMembrane | 2.4.1.184 | - | -
SFR_h45: galactolipid galactosyltransferase | [GL0501] MGDG(18:2(9Z,12Z)_18:3(9Z,12Z,15Z)) + [GL0501] MGDG(16:0/18:2(9Z,12Z)), eukaryotic => [GL0201] DG(18:2(9Z,12Z)_18:3(9Z,12Z,15Z)) + [GL0501] DGDG(16:0/18:2(9Z,12Z)), eukaryotic | chloroplastMembrane | 2.4.1.184 | - | -
PES_pg18: phytyl ester synthase | [FA0706] 16:0-acp [Hexadecanoyl-[acyl-carrier-protein]] [chloroplast] + [GL0201] DG(18:2(9Z,12Z)_18:3(9Z,12Z,15Z)) [chloroplastMembrane] => holo-[acyl-carrier-protein] [chloroplast] + [GL0301] TG(16:0_18:2(9Z,12Z)_18:3(9Z,12Z,15Z)) [plastoglobuli] | several | 2.3.1.- | - | -
PES_pg94: phytyl ester synthase | [FA0706] 18:0-acp [Stearoyl-(acyl-carrier-protein)] [chloroplast] + [GL0201] DG(18:2(9Z,12Z)_18:3(9Z,12Z,15Z)) [chloroplastMembrane] => holo-[acyl-carrier-protein] [chloroplast] + [GL0301] TG(18:2(9Z,12Z)/18:3(9Z,12Z,15Z)/18:0) [plastoglobuli] | several | 2.3.1.- | - | -